Glycerophospholipid metabolism in Staphylococcus aureus subsp aureus 21236 (part 2 of 2)
Subsystem of AGORA2 Staphylococcus aureus subsp aureus 21236, a genome-scale metabolic model of Staphylococcus aureus subsp aureus 21236, version 2.01. It holds 160 reactions and 21 genes.

reaction | equation | compartment | EC | gene rule | PMID
PGSAI14: isotetradecanoyl-CDPdiacylglycerolsn-glycerol-3-phosphate 3-phosphatidyltransferase | CDP-1,2-diisotetradecanoylglycerol (12-methyl-tridecanoyl, iso-C14) + Glycerol 3-phosphate => CMP + proton + Phosphatidylglycerophosphate (12-methyltridecanoyl, iso-C14) | cytosol | 2.7.8.5 | SA21236_RS12410 | -
G3PATI15: isopentadecanoyl-glycerol-3-phosphate O-acyltransferase | Glycerol 3-phosphate + proton + fa3coa,Iso-C15:0 CoA Isopentadecanoyl-CoA => 1-isopentadecanoyl-sn-glycerol 3-phosphate (13-methyl-tetradecanoyl, iso-C15) + Coenzyme A | cytosol | 2.3.1.15 | SA21236_RS12140 and SA21236_RS15265 | -
ACOAAGPATI15: isopentadecanoyl-1-acylglycerol-3-phosphate O-acyltransferase | 1-isopentadecanoyl-sn-glycerol 3-phosphate (13-methyl-tetradecanoyl, iso-C15) + fa3coa,Iso-C15:0 CoA Isopentadecanoyl-CoA => Coenzyme A + proton + 1,2-diisopentadecanoyl-sn-glycerol 3-phosphate (13-methyl-tetradecanoyl, iso-C15) | cytosol | 2.3.1.51 | SA21236_RS08115 | -
DASYNI15: isopentadecanoyl-phosphatidate cytidylyltransferase | CTP + proton + 1,2-diisopentadecanoyl-sn-glycerol 3-phosphate (13-methyl-tetradecanoyl, iso-C15) => CDP-1,2-diisopentadecanoylglycerol (13-methyl-tetradecanoyl, iso-C15) + Diphosphate | cytosol | 2.7.7.41 | SA21236_RS12300 | -
PGSAI15: isopentadecanoyl-CDPdiacylglycerolsn-glycerol-3-phosphate 3-phosphatidyltransferase | CDP-1,2-diisopentadecanoylglycerol (13-methyl-tetradecanoyl, iso-C15) + Glycerol 3-phosphate => CMP + proton + Phosphatidylglycerophosphate (13-methyltetradecanoyl, iso-C15) | cytosol | 2.7.8.5 | SA21236_RS12410 | -
G3PATI16: isohexadecanoyl-glycerol-3-phosphate O-acyltransferase | Glycerol 3-phosphate + proton + fa6coa,Iso-C16:0 CoA Isohexadecanoyl-CoA => 1-isohexadecanoyl-sn-glycerol 3-phosphate (14-methyl-pentadecanoyl, iso-C16) + Coenzyme A | cytosol | 2.3.1.15 | SA21236_RS15265 and SA21236_RS12140 | -
ACOAAGPATI16: isohexadecanoyl-1-acylglycerol-3-phosphate O-acyltransferase | 1-isohexadecanoyl-sn-glycerol 3-phosphate (14-methyl-pentadecanoyl, iso-C16) + fa6coa,Iso-C16:0 CoA Isohexadecanoyl-CoA => Coenzyme A + proton + 1,2-diisohexadecanoyl-sn-glycerol 3-phosphate (14-methyl-pentadecanoyl, iso-C16) | cytosol | 2.3.1.51 | SA21236_RS08115 | -
DASYNI16: isohexadecanoyl-phosphatidate cytidylyltransferase | CTP + proton + 1,2-diisohexadecanoyl-sn-glycerol 3-phosphate (14-methyl-pentadecanoyl, iso-C16) => CDP-1,2-diisohexadecanoylglycerol (14-methyl-pentadecanoyl, iso-C16) + Diphosphate | cytosol | 2.7.7.41 | SA21236_RS12300 | -
PGSAI16: isohexadecanoyl-CDPdiacylglycerolsn-glycerol-3-phosphate 3-phosphatidyltransferase | CDP-1,2-diisohexadecanoylglycerol (14-methyl-pentadecanoyl, iso-C16) + Glycerol 3-phosphate => CMP + proton + Phosphatidylglycerophosphate (14-methylpentadecanoyl, iso-C16) | cytosol | 2.7.8.5 | SA21236_RS12410 | -
G3PATI17: isoheptadecanoyl-glycerol-3-phosphate O-acyltransferase | Glycerol 3-phosphate + fa11coa, Iso-C17:0 CoA Isoheptadecanoyl-CoA => 1-isoheptadecanoyl-sn-glycerol 3-phosphate (15-methyl-hexadecanoyl, iso-C17) + Coenzyme A | cytosol | 2.3.1.15 | SA21236_RS12140 and SA21236_RS15265 | -
ACOAAGPATI17: isoheptadecanoyl-1-acylglycerol-3-phosphate O-acyltransferase | 1-isoheptadecanoyl-sn-glycerol 3-phosphate (15-methyl-hexadecanoyl, iso-C17) + fa11coa, Iso-C17:0 CoA Isoheptadecanoyl-CoA => Coenzyme A + 1,2-diisoheptadecanoyl-sn-glycerol 3-phosphate (15-methyl-hexadecanoyl, iso-C17) | cytosol | 2.3.1.51 | SA21236_RS08115 | -
DASYNI17: isoheptadecanoyl-phosphatidate cytidylyltransferase | CTP + proton + 1,2-diisoheptadecanoyl-sn-glycerol 3-phosphate (15-methyl-hexadecanoyl, iso-C17) => CDP-1,2-diisoheptadecanoylglycerol (15-methyl-hexadecanoyl, iso-C17) + Diphosphate | cytosol | 2.7.7.41 | SA21236_RS12300 | -
PGSAI17: isoheptadecanoyl-CDPdiacylglycerolsn-glycerol-3-phosphate 3-phosphatidyltransferase | CDP-1,2-diisoheptadecanoylglycerol (15-methyl-hexadecanoyl, iso-C17) + Glycerol 3-phosphate => CMP + proton + Phosphatidylglycerophosphate (15-methyl-hexadecanoyl, iso-C17) | cytosol | 2.7.8.5 | SA21236_RS12410 | -
PGPPI17: isoheptadecanoyl-Phosphatidylglycerophosphate phosphohydrolase | Water + Phosphatidylglycerophosphate (15-methyl-hexadecanoyl, iso-C17) => Phosphatidylglycerol (15-methyl-hexadecanoyl, iso-C17) + hydrogenphosphate | cytosol | 3.1.3.27 | - | -
PSSAI17: isoheptadecanoyl-CDPdiacylglycerol-serine O-phosphatidyltransferase | CDP-1,2-diisoheptadecanoylglycerol (15-methyl-hexadecanoyl, iso-C17) + L-serine => CMP + proton + Phosphatidylserine (15-methyl-hexadecanoyl, iso-C17) | cytosol | 2.7.8.8 | - | -
PSDI17: isoheptadecanoyl-phosphatidylserine decarboxylase | proton + Phosphatidylserine (15-methyl-hexadecanoyl, iso-C17) => Carbon dioxide + Phosphatidylethanolamine (15-methyl-hexadecanoyl, iso-C17) | cytosol | 4.1.1.65 | - | -
PAI17P: isoheptadecanoyl-phosphatidic acid phosphatase | Water + 1,2-diisoheptadecanoyl-sn-glycerol 3-phosphate (15-methyl-hexadecanoyl, iso-C17) => 1,2-Diisoheptadecanoyl-sn-glycerol + hydrogenphosphate | cytosol | 3.1.3.4 | - | -
IHDGK: isoheptadecanoyl-Diacylglycerol kinase | 1,2-Diisoheptadecanoyl-sn-glycerol + ATP => ADP + proton + 1,2-diisoheptadecanoyl-sn-glycerol 3-phosphate (15-methyl-hexadecanoyl, iso-C17) | cytosol | 2.7.1.107 | SA21236_RS0104035 | -
G3PCT: glycerol-3-phosphate cytidylyltransferase | CTP + Glycerol 3-phosphate + proton => CDPglycerol + Diphosphate | cytosol | 2.7.7.39 | SA21236_RS13135 | -
G3PD1: Glycerol-3-Phosphate Dehydrogenase (NAD) | Glycerol 3-phosphate + Nicotinamide adenine dinucleotide <=> Dihydroxyacetone phosphate + proton + Nicotinamide adenine dinucleotide - reduced | cytosol | 1.1.1.94 | SA21236_RS16905 | -
ALKP: Alkaline Phosphatase | Dihydroxyacetone phosphate + Water => glycerone + hydrogenphosphate | cytosol | 3.1.3.1 | SA21236_RS09385 | -
G3PD2: glycerol-3-phosphate dehydrogenase (NADP) | Glycerol 3-phosphate + Nicotinamide adenine dinucleotide phosphate => Dihydroxyacetone phosphate + proton + Nicotinamide adenine dinucleotide phosphate - reduced | cytosol | 1.1.1.94 | SA21236_RS16905 | -
G3PD5: glycerol-3-phosphate dehydrogenase (ubiquinone-8) | Glycerol 3-phosphate + Ubiquinone-8 => Dihydroxyacetone phosphate + Ubiquinol-8 | cytosol | 1.1.99.5 | SA21236_RS12495 | -
G3PD6: glycerol-3-phosphate dehydrogenase (menaquinone-8) | Glycerol 3-phosphate + Menaquinone 8 => Dihydroxyacetone phosphate + Menaquinol 8 | cytosol | 1.1.99.5 | SA21236_RS12495 | -
G3PD7: glycerol-3-phosphate dehydrogenase (demethylmenaquinone-8) | 2-Demethylmenaquinone 8 + Glycerol 3-phosphate => 2-Demethylmenaquinol 8 + Dihydroxyacetone phosphate | cytosol | 1.1.99.5 | SA21236_RS12495 | -
G3PD8i: glycerol 3 phosphate dehydrogenase FAD irreversible | Flavin adenine dinucleotide oxidized + Glycerol 3-phosphate => Dihydroxyacetone phosphate + Flavin adenine dinucleotide reduced | cytosol | - | SA21236_RS12495 | -
PSSA180: Phosphatidylserine syntase (n-C18:0) | CDP-1,2-dioctadecanoylglycerol + L-serine => CMP + proton + phosphatidylserine (dioctadecanoyl, n-C18:0) | cytosol | 2.7.8.8 | - | -
PSD180: Phosphatidylserine decarboxylase (n-C18:0) | proton + phosphatidylserine (dioctadecanoyl, n-C18:0) => Carbon dioxide + phosphatidylethanolamine (dioctadecanoyl, n-C18:0) | cytosol | 4.1.1.65 | - | -
AIPDUDPMG: anteisopentadecanoyl-UDP-glucosyltransferase (monoglucosyl) | 1,2-Dianteisopentadecanoyl-sn-glycerol + UDPglucose <=> proton + Monoglucosyl-1,2 dianteisopentadecanoylglycerol + UDP | cytosol | - | SA21236_RS14735 | -
AIPDUDPG: anteisopentadecanoyl-UDP-glucosyltransferase (diglucosyl) | Monoglucosyl-1,2 dianteisopentadecanoylglycerol + UDPglucose <=> Diglucosyl-1,2 dianteisopentadecanoylglycerol + proton + UDP | cytosol | - | SA21236_RS14735 | -
CHCOAL: 6-carboxyhexanoate-CoA ligase | ATP + Coenzyme A + Pimelate => AMP + Pimeloyl-CoA + Diphosphate | cytosol | 6.2.1.14 | - | -
DAGK120: diacylglycerol kinase (n-C12:0) | 1,2-Diacyl-sn-glycerol (didodecanoyl, n-C12:0) + ATP => ADP + proton + 1,2-didodecanoyl-sn-glycerol 3-phosphate | cytosol | 2.7.1.107 | SA21236_RS0104035 | -
DAGK140: diacylglycerol kinase (n-C14:0) | 1,2-Diacyl-sn-glycerol (ditetradecanoyl, n-C14:0) + ATP => ADP + proton + 1,2-ditetradecanoyl-sn-glycerol 3-phosphate | cytosol | 2.7.1.107 | SA21236_RS0104035 | -
DAGK141: diacylglycerol kinase (n-C14:1) | 1,2-Diacyl-sn-glycerol (ditetradec-7-enoyl, n-C14:1) + ATP => ADP + proton + 1,2-ditetradec-7-enoyl-sn-glycerol 3-phosphate | cytosol | 2.7.1.107 | SA21236_RS0104035 | -
DAGK160: diacylglycerol kinase (n-C16:0) | 1,2-Diacyl-sn-glycerol (dihexadecanoyl, n-C16:0) + ATP => ADP + proton + 1,2-dihexadecanoyl-sn-glycerol 3-phosphate | cytosol | 2.7.1.107 | SA21236_RS0104035 | -
DAGK161: diacylglycerol kinase (n-C16:1) | 1,2-Diacyl-sn-glycerol (dihexadec-9-enoyl, n-C16:1) + ATP => ADP + proton + 1,2-dihexadec-9-enoyl-sn-glycerol 3-phosphate | cytosol | 2.7.1.107 | SA21236_RS0104035 | -
DAGK181: diacylglycerol kinase (n-C18:1) | 1,2-Diacyl-sn-glycerol (dioctadec-11-enoyl, n-C18:1) + ATP => ADP + proton + 1,2-dioctadec-11-enoyl-sn-glycerol 3-phosphate | cytosol | 2.7.1.107 | SA21236_RS0104035 | -
GPDDA1: Glycerophosphodiester Phosphodiesterase (Glycerophosphocholine) | sn-Glycero-3-phosphocholine + Water => Choline + Glycerol 3-phosphate + proton | cytosol | 3.1.4.2, 3.1.4.46 | SA21236_RS06890 or (SA21236_RS08085 or SA21236_RS14465 or SA21236_RS04925) | -
IAPDGK: anteisopentadecanoyl-Diacylglycerol kinase | 1,2-Dianteisopentadecanoyl-sn-glycerol + ATP => ADP + proton + 1,2-dianteisopentadecanoyl-sn-glycerol 3-phosphate (12-methyl-tetradecanoyl, anteiso-C15) | cytosol | 2.7.1.107 | SA21236_RS0104035 | -
IHXDGK: isohexadecanoyl-Diacylglycerol kinase | 1,2-Diisohexadecanoyl-sn-glycerol + ATP => ADP + proton + 1,2-diisohexadecanoyl-sn-glycerol 3-phosphate (14-methyl-pentadecanoyl, iso-C16) | cytosol | 2.7.1.107 | SA21236_RS0104035 | -
IPDGK: isopentadecanoyl-Diacylglycerol kinase | 1,2-Diisopentadecanoyl-sn-glycerol + ATP => ADP + proton + 1,2-diisopentadecanoyl-sn-glycerol 3-phosphate (13-methyl-tetradecanoyl, iso-C15) | cytosol | 2.7.1.107 | SA21236_RS0104035 | -
ITDGK: isotetradecanoyl-Diacylglycerol kinase | 1,2-Diisotetradecanoyl-sn-glycerol + ATP => ADP + proton + 1,2-diisotetradecanoyl-sn-glycerol 3-phosphate (12-methyl-tridecanoyl, iso-C14) | cytosol | 2.7.1.107 | SA21236_RS0104035 | -
LPLIPAL1E120: Lysophospholipase L1 (2-acylglycerophosphoethanolamine, n-C12:0) | 1-Acyl-sn-glycero-3-phosphoethanolamine (n-C12:0) + Water => laurate + sn-Glycero-3-phosphoethanolamine + proton | cytosol | 3.1.1.5 | SA21236_RS08295 or SA21236_RS12500 | -
GPDDA2: Glycerophosphodiester phosphodiesterase (Glycerophosphoethanolamine) | sn-Glycero-3-phosphoethanolamine + Water => Ethanolamine + Glycerol 3-phosphate + proton | cytosol | 3.1.4.46 | SA21236_RS06890 or (SA21236_RS08085 or SA21236_RS14465 or SA21236_RS04925) | -
LPLIPAL1E140: Lysophospholipase L1 (2-acylglycerophosphoethanolamine, n-C14:0) | 1-Acyl-sn-glycero-3-phosphoethanolamine (n-C14:0) + Water => sn-Glycero-3-phosphoethanolamine + proton + tetradecanoate (n-C14:0) | cytosol | 3.1.1.5 | SA21236_RS08295 or SA21236_RS12500 | -
LPLIPAL1E141: Lysophospholipase L1 (2-acylglycerophosphoethanolamine, n-C14:1) | 1-Acyl-sn-glycero-3-phosphoethanolamine (n-C14:1) + Water => sn-Glycero-3-phosphoethanolamine + proton + tetradecenoate (n-C14:1) | cytosol | 3.1.1.5 | SA21236_RS08295 or SA21236_RS12500 | -
LPLIPAL1E160: Lysophospholipase L1 (2-acylglycerophosphoethanolamine, n-C16:0) | 1-Acyl-sn-glycero-3-phosphoethanolamine (n-C16:0) + Water => sn-Glycero-3-phosphoethanolamine + proton + Hexadecanoate (n-C16:0) | cytosol | 3.1.1.5 | SA21236_RS12500 or SA21236_RS08295 | -
LPLIPAL1E161: Lysophospholipase L1 (2-acylglycerophosphoethanolamine, n-C16:1) | 1-Acyl-sn-glycero-3-phosphoethanolamine (n-C16:1) + Water => sn-Glycero-3-phosphoethanolamine + proton + Hexadecenoate (n-C16:1) | cytosol | 3.1.1.5 | SA21236_RS08295 or SA21236_RS12500 | -
LPLIPAL1E180: Lysophospholipase L1 (2-acylglycerophosphoethanolamine, n-C18:0) | 1-Acyl-sn-glycero-3-phosphoethanolamine (n-C18:0) + Water => sn-Glycero-3-phosphoethanolamine + proton + octadecanoate (n-C18:0) | cytosol | 3.1.1.5 | SA21236_RS08295 or SA21236_RS12500 | -
LPLIPAL1E181: Lysophospholipase L1 (2-acylglycerophosphoethanolamine, n-C18:1) | 1-Acyl-sn-glycero-3-phosphoethanolamine (n-C18:1) + Water => sn-Glycero-3-phosphoethanolamine + proton + octadecenoate (n-C18:1) | cytosol | 3.1.1.5 | SA21236_RS12500 or SA21236_RS08295 | -
LPLIPAL1G120: Lysophospholipase L1 (2-acylglycerophosphoglycerol, n-C12:0) | 1-Acyl-sn-glycero-3-phosphoglycerol (n-C12:0) + Water => laurate + Glycerophosphoglycerol + proton | cytosol | 3.1.1.5 | SA21236_RS12500 or SA21236_RS08295 | -
GPDDA4: Glycerophosphodiester phosphodiesterase (Glycerophosphoglycerol) | Glycerophosphoglycerol + Water => Glycerol 3-phosphate + Glycerol + proton | cytosol | 3.1.4.46 | SA21236_RS06890 or (SA21236_RS08085 or SA21236_RS04925 or SA21236_RS14465) | -
LPLIPAL1G140: Lysophospholipase L1 (2-acylglycerophosphoglycerol, n-C14:0) | 1-Acyl-sn-glycero-3-phosphoglycerol (n-C14:0) + Water => Glycerophosphoglycerol + proton + tetradecanoate (n-C14:0) | cytosol | 3.1.1.5 | SA21236_RS12500 or SA21236_RS08295 | -
LPLIPAL1G141: Lysophospholipase L1 (2-acylglycerophosphoglycerol, n-C14:1) | 1-Acyl-sn-glycero-3-phosphoglycerol (n-C14:1) + Water => Glycerophosphoglycerol + proton + tetradecenoate (n-C14:1) | cytosol | 3.1.1.5 | SA21236_RS08295 or SA21236_RS12500 | -
LPLIPAL1G160: Lysophospholipase L1 (2-acylglycerophosphoglycerol, n-C16:0) | 1-Acyl-sn-glycero-3-phosphoglycerol (n-C16:0) + Water => Glycerophosphoglycerol + proton + Hexadecanoate (n-C16:0) | cytosol | 3.1.1.5 | SA21236_RS12500 or SA21236_RS08295 | -
LPLIPAL1G161: Lysophospholipase L1 (2-acylglycerophosphoglycerol, n-C16:1) | 1-Acyl-sn-glycero-3-phosphoglycerol (n-C16:1) + Water => Glycerophosphoglycerol + proton + Hexadecenoate (n-C16:1) | cytosol | 3.1.1.5 | SA21236_RS08295 or SA21236_RS12500 | -
LPLIPAL1G180: Lysophospholipase L1 (2-acylglycerophosphoglycerol, n-C18:0) | 1-Acyl-sn-glycero-3-phosphoglycerol (n-C18:0) + Water => Glycerophosphoglycerol + proton + octadecanoate (n-C18:0) | cytosol | 3.1.1.5 | SA21236_RS12500 or SA21236_RS08295 | -
LPLIPAL1G181: Lysophospholipase L1 (2-acylglycerophosphoglycerol, n-C18:1) | 1-Acyl-sn-glycero-3-phosphoglycerol (n-C18:1) + Water => Glycerophosphoglycerol + proton + octadecenoate (n-C18:1) | cytosol | 3.1.1.5 | SA21236_RS08295 or SA21236_RS12500 | -
LPLIPAL2A120: Lysophospholipase L2 (2-acylglycerophosphotidate, n-C12:0) | 2-dodecanoyl-sn-glycerol 3-phosphate + Water => laurate + Glycerol 3-phosphate + 2 proton | cytosol | 3.1.1.5 | SA21236_RS08295 or SA21236_RS12500 | -
LPLIPAL2A140: Lysophospholipase L2 (2-acylglycerophosphotidate, n-C14:0) | 2-tetradecanoyl-sn-glycerol 3-phosphate + Water => Glycerol 3-phosphate + 2 proton + tetradecanoate (n-C14:0) | cytosol | 3.1.1.5 | SA21236_RS12500 or SA21236_RS08295 | -
LPLIPAL2A141: Lysophospholipase L2 (2-acylglycerophosphotidate, n-C14:1) | 2-tetradec-7-enoyl-sn-glycerol 3-phosphate + Water => Glycerol 3-phosphate + 2 proton + tetradecenoate (n-C14:1) | cytosol | 3.1.1.5 | SA21236_RS08295 or SA21236_RS12500 | -
LPLIPAL2A160: Lysophospholipase L2 (2-acylglycerophosphotidate, n-C16:0) | 2-hexadecanoyl-sn-glycerol 3-phosphate + Water => Glycerol 3-phosphate + 2 proton + Hexadecanoate (n-C16:0) | cytosol | 3.1.1.5 | SA21236_RS12500 or SA21236_RS08295 | -
LPLIPAL2A161: Lysophospholipase L2 (2-acylglycerophosphotidate, n-C16:1) | 2-hexadec-9-enoyl-sn-glycerol 3-phosphate + Water => Glycerol 3-phosphate + 2 proton + Hexadecenoate (n-C16:1) | cytosol | 3.1.1.5 | SA21236_RS08295 or SA21236_RS12500 | -
LPLIPAL2A180: Lysophospholipase L2 (2-acylglycerophosphotidate, n-C18:0) | 2-octadecanoyl-sn-glycerol 3-phosphate + Water => Glycerol 3-phosphate + 2 proton + octadecanoate (n-C18:0) | cytosol | 3.1.1.5 | SA21236_RS12500 or SA21236_RS08295 | -
LPLIPAL2A181: Lysophospholipase L2 (2-acylglycerophosphotidate, n-C18:1) | 2-octadec-11-enoyl-sn-glycerol 3-phosphate + Water => Glycerol 3-phosphate + 2 proton + octadecenoate (n-C18:1) | cytosol | 3.1.1.5 | SA21236_RS08295 or SA21236_RS12500 | -
LPLIPAL2E120: Lysophospholipase L2 (2-acylglycerophosphoethanolamine, n-C12:0) | 2-Acyl-sn-glycero-3-phosphoethanolamine (n-C12:0) + Water => laurate + sn-Glycero-3-phosphoethanolamine + proton | cytosol | 3.1.1.5 | SA21236_RS12500 or SA21236_RS08295 | -
LPLIPAL2E140: Lysophospholipase L2 (2-acylglycerophosphoethanolamine, n-C14:0) | 2-Acyl-sn-glycero-3-phosphoethanolamine (n-C14:0) + Water => sn-Glycero-3-phosphoethanolamine + proton + tetradecanoate (n-C14:0) | cytosol | 3.1.1.5 | SA21236_RS08295 or SA21236_RS12500 | -
LPLIPAL2E141: Lysophospholipase L2 (2-acylglycerophosphoethanolamine, n-C14:1) | 2-Acyl-sn-glycero-3-phosphoethanolamine (n-C14:1) + Water => sn-Glycero-3-phosphoethanolamine + proton + tetradecenoate (n-C14:1) | cytosol | 3.1.1.5 | SA21236_RS08295 or SA21236_RS12500 | -
LPLIPAL2E160: Lysophospholipase L2 (2-acylglycerophosphoethanolamine, n-C16:0) | 2-Acyl-sn-glycero-3-phosphoethanolamine (n-C16:0) + Water => sn-Glycero-3-phosphoethanolamine + proton + Hexadecanoate (n-C16:0) | cytosol | 3.1.1.5 | SA21236_RS12500 or SA21236_RS08295 | -
LPLIPAL2E161: Lysophospholipase L2 (2-acylglycerophosphoethanolamine, n-C16:1) | 2-Acyl-sn-glycero-3-phosphoethanolamine (n-C16:1) + Water => sn-Glycero-3-phosphoethanolamine + proton + Hexadecenoate (n-C16:1) | cytosol | 3.1.1.5 | SA21236_RS08295 or SA21236_RS12500 | -
LPLIPAL2E180: Lysophospholipase L2 (2-acylglycerophosphoethanolamine, n-C18:0) | 2-Acyl-sn-glycero-3-phosphoethanolamine (n-C18:0) + Water => sn-Glycero-3-phosphoethanolamine + proton + octadecanoate (n-C18:0) | cytosol | 3.1.1.5 | SA21236_RS08295 or SA21236_RS12500 | -
LPLIPAL2E181: Lysophospholipase L2 (2-acylglycerophosphoethanolamine, n-C18:1) | 2-Acyl-sn-glycero-3-phosphoethanolamine (n-C18:1) + Water => sn-Glycero-3-phosphoethanolamine + proton + octadecenoate (n-C18:1) | cytosol | 3.1.1.5 | SA21236_RS12500 or SA21236_RS08295 | -
LPLIPAL2G120: Lysophospholipase L2 (2-acylglycerophosphoglycerol, n-C12:0) | 2-Acyl-sn-glycero-3-phosphoglycerol (n-C12:0) + Water => laurate + Glycerophosphoglycerol + proton | cytosol | 3.1.1.5 | SA21236_RS12500 or SA21236_RS08295 | -
LPLIPAL2G140: Lysophospholipase L2 (2-acylglycerophosphoglycerol, n-C14:0) | 2-Acyl-sn-glycero-3-phosphoglycerol (n-C14:0) + Water => Glycerophosphoglycerol + proton + tetradecanoate (n-C14:0) | cytosol | 3.1.1.5 | SA21236_RS08295 or SA21236_RS12500 | -
LPLIPAL2G141: Lysophospholipase L2 (2-acylglycerophosphoglycerol, n-C14:1) | 2-Acyl-sn-glycero-3-phosphoglycerol (n-C14:1) + Water => Glycerophosphoglycerol + proton + tetradecenoate (n-C14:1) | cytosol | 3.1.1.5 | SA21236_RS08295 or SA21236_RS12500 | -
LPLIPAL2G160: Lysophospholipase L2 (2-acylglycerophosphoglycerol, n-C16:0) | 2-Acyl-sn-glycero-3-phosphoglycerol (n-C16:0) + Water => Glycerophosphoglycerol + proton + Hexadecanoate (n-C16:0) | cytosol | 3.1.1.5 | SA21236_RS12500 or SA21236_RS08295 | -
LPLIPAL2G161: Lysophospholipase L2 (2-acylglycerophosphoglycerol, n-C16:1) | 2-Acyl-sn-glycero-3-phosphoglycerol (n-C16:1) + Water => Glycerophosphoglycerol + proton + Hexadecenoate (n-C16:1) | cytosol | 3.1.1.5 | SA21236_RS08295 or SA21236_RS12500 | -
LPLIPAL2G180: Lysophospholipase L2 (2-acylglycerophosphoglycerol, n-C18:0) | 2-Acyl-sn-glycero-3-phosphoglycerol (n-C18:0) + Water => Glycerophosphoglycerol + proton + octadecanoate (n-C18:0) | cytosol | 3.1.1.5 | SA21236_RS12500 or SA21236_RS08295 | -
LPLIPAL2G181: Lysophospholipase L2 (2-acylglycerophosphoglycerol, n-C18:1) | 2-Acyl-sn-glycero-3-phosphoglycerol (n-C18:1) + Water => Glycerophosphoglycerol + proton + octadecenoate (n-C18:1) | cytosol | 3.1.1.5 | SA21236_RS12500 or SA21236_RS08295 | -